GCA_000011065.1 (dienerlab/2026_strain_course): thymine degradation
Organism: an organism or community that the file does not name
8 reactions and 3 genes.

- 2 H+ + H2O + 3-Ureidopropanoate -> CO2 + NH3 + beta-Alanine in the cytosol. N-Carbamoyl-beta-alanine amidohydrolase (EC 3.5.1.6), encoded by AE015928_1_267 or AE015928_1_895.
- NADP + Hydrouracil <-> H+ + NADPH + Uracil in the cytosol. 5,6-Dihydrouracil:NADP+ oxidoreductase (EC 1.3.1.2), encoded by AE015928_1_561.
- NADP + Dihydrothymine <-> H+ + NADPH + Thymine in the cytosol. 5,6-Dihydrothymine:NADP+ oxidoreductase (EC 1.3.1.2), encoded by AE015928_1_561.
- 2 H+ + H2O + 3-Ureidoisobutyrate -> CO2 + NH3 + 3-Aminoisobutanoate in the cytosol. 3-Ureidoisobutyrate amidohydrolase (EC 3.5.1.6), encoded by AE015928_1_267 or AE015928_1_895.
- H+ + NADPH + 5-FU <-> NADP + 5-Fluorodihydrouracil in the cytosol. 5,6-dihydro-5-fluorouracil:NADP+ 5-oxidoreductase (EC 1.3.1.2), encoded by AE015928_1_561.
- 2 H+ + H2O + 2-Fluoro-3-ureidopropionic acid -> CO2 + NH3 + alpha-Fluoro-beta-alanine in the cytosol. alpha-fluoro-beta-ureidopropionic acid amidohydrolase (EC 3.5.1.6), encoded by AE015928_1_267 or AE015928_1_895.
- 2 H+ + H2O + 3-Ureidoisobutyrate -> CO2 + NH3 + D-3-Amino-isobutanoate in the cytosol. 3-Ureidoisobutyrate amidohydrolase (EC 3.5.1.6), encoded by AE015928_1_267 or AE015928_1_895.
- 2 H+ + H2O + 3-Ureidoisobutyrate -> CO2 + NH3 + L-3-Amino-isobutyrate in the cytosol. 3-Ureidoisobutyrate amidohydrolase (EC 3.5.1.6), encoded by AE015928_1_267 or AE015928_1_895.

Genes: AE015928_1_267, AE015928_1_895, AE015928_1_561